One subsystem of The Consensus Genome-Scale Metabolic Model of Yeast (hongzhonglu/digital_cell_course), a genome-scale metabolic model of Saccharomyces cerevisiae S288C: 201 reactions and 20 genes (part 2 of 2).

98. PC (1-18:1, 2-16:1) diacylglycerol (1-16:1, 2-18:1) acyltransferase, ER membrane, EC 2.3.1.158
   diglyceride (1-16:1, 2-18:1) + phosphatidylcholine (1-18:1, 2-16:1) ⇌ triglyceride (1-16:1, 2-18:1, 3-16:1) + 1-acylglycerophosphocholine (18:1)  (endoplasmic reticulum membrane)
   Genes: LRO1 [YNR008W]
   Evidence: PMID 22345606

99. PC (1-18:1, 2-18:1) diacylglycerol (1-16:1, 2-18:1) acyltransferase, ER membrane, EC 2.3.1.158
   diglyceride (1-16:1, 2-18:1) + phosphatidylcholine (1-18:1, 2-18:1) ⇌ triglyceride (1-16:1, 2-18:1, 3-18:1) + 1-acylglycerophosphocholine (18:1)  (endoplasmic reticulum membrane)
   Genes: LRO1 [YNR008W]
   Evidence: PMID 22345606

100. PE (1-16:0, 2-18:1) diacylglycerol (1-16:1, 2-18:1) acyltransferase, ER membrane, EC 2.3.1.158
   diglyceride (1-16:1, 2-18:1) + phosphatidylethanolamine (1-16:0, 2-18:1) ⇌ triglyceride (1-16:1, 2-18:1, 3-18:1) + 1-acylglycerophosphoethanolamine (16:0)  (endoplasmic reticulum membrane)
   Genes: LRO1 [YNR008W]
   Evidence: PMID 22345606

101. PE (1-16:1, 2-18:1) diacylglycerol (1-16:1, 2-18:1) acyltransferase, ER membrane, EC 2.3.1.158
   diglyceride (1-16:1, 2-18:1) + phosphatidylethanolamine (1-16:1, 2-18:1) ⇌ triglyceride (1-16:1, 2-18:1, 3-18:1) + 1-acylglycerophosphoethanolamine (16:1)  (endoplasmic reticulum membrane)
   Genes: LRO1 [YNR008W]
   Evidence: PMID 22345606

102. PE (1-18:0, 2-18:1) diacylglycerol (1-16:1, 2-18:1) acyltransferase, ER membrane, EC 2.3.1.158
   diglyceride (1-16:1, 2-18:1) + phosphatidylethanolamine (1-18:0, 2-18:1) ⇌ triglyceride (1-16:1, 2-18:1, 3-18:1) + 1-acylglycerophosphoethanolamine (18:0)  (endoplasmic reticulum membrane)
   Genes: LRO1 [YNR008W]
   Evidence: PMID 22345606

103. PE (1-18:1, 2-18:1) diacylglycerol (1-16:1, 2-18:1) acyltransferase, ER membrane, EC 2.3.1.158
   diglyceride (1-16:1, 2-18:1) + phosphatidylethanolamine (1-18:1, 2-18:1) ⇌ triglyceride (1-16:1, 2-18:1, 3-18:1) + 1-acylglycerophosphoethanolamine (18:1)  (endoplasmic reticulum membrane)
   Genes: LRO1 [YNR008W]
   Evidence: PMID 22345606

104. PC (1-16:0, 2-18:1) diacylglycerol (1-16:1, 2-18:1) acyltransferase, ER membrane, EC 2.3.1.158
   diglyceride (1-16:1, 2-18:1) + phosphatidylcholine (1-16:0, 2-18:1) ⇌ triglyceride (1-16:1, 2-18:1, 3-18:1) + 1-acylglycerophosphocholine (16:0)  (endoplasmic reticulum membrane)
   Genes: LRO1 [YNR008W]
   Evidence: PMID 22345606

105. PC (1-16:1, 2-18:1) diacylglycerol (1-16:1, 2-18:1) acyltransferase, ER membrane, EC 2.3.1.158
   diglyceride (1-16:1, 2-18:1) + phosphatidylcholine (1-16:1, 2-18:1) ⇌ triglyceride (1-16:1, 2-18:1, 3-18:1) + 1-acylglycerophosphocholine (16:1)  (endoplasmic reticulum membrane)
   Genes: LRO1 [YNR008W]
   Evidence: PMID 22345606

106. PC (1-18:0, 2-18:1) diacylglycerol (1-16:1, 2-18:1) acyltransferase, ER membrane, EC 2.3.1.158
   diglyceride (1-16:1, 2-18:1) + phosphatidylcholine (1-18:0, 2-18:1) ⇌ triglyceride (1-16:1, 2-18:1, 3-18:1) + 1-acylglycerophosphocholine (18:0)  (endoplasmic reticulum membrane)
   Genes: LRO1 [YNR008W]
   Evidence: PMID 22345606

107. PC (1-18:0, 2-16:1) diacylglycerol (1-18:0, 2-18:1) acyltransferase, ER membrane, EC 2.3.1.158
   diglyceride (1-18:0, 2-18:1) + phosphatidylcholine (1-18:0, 2-16:1) ⇌ triglyceride (1-18:0, 2-18:1, 3-16:1) + 1-acylglycerophosphocholine (18:0)  (endoplasmic reticulum membrane)
   Genes: LRO1 [YNR008W]
   Evidence: PMID 22345606

108. PE (1-16:0, 2-16:1) diacylglycerol (1-18:0, 2-18:1) acyltransferase, ER membrane, EC 2.3.1.158
   diglyceride (1-18:0, 2-18:1) + phosphatidylethanolamine (1-16:0, 2-16:1) ⇌ triglyceride (1-18:0, 2-18:1, 3-16:1) + 1-acylglycerophosphoethanolamine (16:0)  (endoplasmic reticulum membrane)
   Genes: LRO1 [YNR008W]
   Evidence: PMID 22345606

109. PE (1-16:1, 2-16:1) diacylglycerol (1-18:0, 2-18:1) acyltransferase, ER membrane, EC 2.3.1.158
   diglyceride (1-18:0, 2-18:1) + phosphatidylethanolamine (1-16:1, 2-16:1) ⇌ triglyceride (1-18:0, 2-18:1, 3-16:1) + 1-acylglycerophosphoethanolamine (16:1)  (endoplasmic reticulum membrane)
   Genes: LRO1 [YNR008W]
   Evidence: PMID 22345606

110. PE (1-18:0, 2-16:1) diacylglycerol (1-18:0, 2-18:1) acyltransferase, ER membrane, EC 2.3.1.158
   diglyceride (1-18:0, 2-18:1) + phosphatidylethanolamine (1-18:0, 2-16:1) ⇌ triglyceride (1-18:0, 2-18:1, 3-16:1) + 1-acylglycerophosphoethanolamine (18:0)  (endoplasmic reticulum membrane)
   Genes: LRO1 [YNR008W]
   Evidence: PMID 22345606

111. PE (1-18:1, 2-16:1) diacylglycerol (1-18:0, 2-18:1) acyltransferase, ER membrane, EC 2.3.1.158
   diglyceride (1-18:0, 2-18:1) + phosphatidylethanolamine (1-18:1, 2-16:1) ⇌ triglyceride (1-18:0, 2-18:1, 3-16:1) + 1-acylglycerophosphoethanolamine (18:1)  (endoplasmic reticulum membrane)
   Genes: LRO1 [YNR008W]
   Evidence: PMID 22345606

112. PC (1-16:0, 2-16:1) diacylglycerol (1-18:0, 2-18:1) acyltransferase, ER membrane, EC 2.3.1.158
   diglyceride (1-18:0, 2-18:1) + phosphatidylcholine (1-16:0, 2-16:1) ⇌ triglyceride (1-18:0, 2-18:1, 3-16:1) + 1-acylglycerophosphocholine (16:0)  (endoplasmic reticulum membrane)
   Genes: LRO1 [YNR008W]
   Evidence: PMID 22345606

113. PC (1-16:1, 2-16:1) diacylglycerol (1-18:0, 2-18:1) acyltransferase, ER membrane, EC 2.3.1.158
   diglyceride (1-18:0, 2-18:1) + phosphatidylcholine (1-16:1, 2-16:1) ⇌ triglyceride (1-18:0, 2-18:1, 3-16:1) + 1-acylglycerophosphocholine (16:1)  (endoplasmic reticulum membrane)
   Genes: LRO1 [YNR008W]
   Evidence: PMID 22345606

114. PC (1-18:1, 2-16:1) diacylglycerol (1-18:0, 2-18:1) acyltransferase, ER membrane, EC 2.3.1.158
   diglyceride (1-18:0, 2-18:1) + phosphatidylcholine (1-18:1, 2-16:1) ⇌ triglyceride (1-18:0, 2-18:1, 3-16:1) + 1-acylglycerophosphocholine (18:1)  (endoplasmic reticulum membrane)
   Genes: LRO1 [YNR008W]
   Evidence: PMID 22345606

115. PC (1-18:1, 2-18:1) diacylglycerol (1-18:0, 2-18:1) acyltransferase, ER membrane, EC 2.3.1.158
   diglyceride (1-18:0, 2-18:1) + phosphatidylcholine (1-18:1, 2-18:1) ⇌ triglyceride (1-18:0, 2-18:1, 3-18:1) + 1-acylglycerophosphocholine (18:1)  (endoplasmic reticulum membrane)
   Genes: LRO1 [YNR008W]
   Evidence: PMID 22345606

116. PE (1-16:0, 2-18:1) diacylglycerol (1-18:0, 2-18:1) acyltransferase, ER membrane, EC 2.3.1.158
   diglyceride (1-18:0, 2-18:1) + phosphatidylethanolamine (1-16:0, 2-18:1) ⇌ triglyceride (1-18:0, 2-18:1, 3-18:1) + 1-acylglycerophosphoethanolamine (16:0)  (endoplasmic reticulum membrane)
   Genes: LRO1 [YNR008W]
   Evidence: PMID 22345606

117. PE (1-16:1, 2-18:1) diacylglycerol (1-18:0, 2-18:1) acyltransferase, ER membrane, EC 2.3.1.158
   diglyceride (1-18:0, 2-18:1) + phosphatidylethanolamine (1-16:1, 2-18:1) ⇌ triglyceride (1-18:0, 2-18:1, 3-18:1) + 1-acylglycerophosphoethanolamine (16:1)  (endoplasmic reticulum membrane)
   Genes: LRO1 [YNR008W]
   Evidence: PMID 22345606

118. PE (1-18:0, 2-18:1) diacylglycerol (1-18:0, 2-18:1) acyltransferase, ER membrane, EC 2.3.1.158
   diglyceride (1-18:0, 2-18:1) + phosphatidylethanolamine (1-18:0, 2-18:1) ⇌ triglyceride (1-18:0, 2-18:1, 3-18:1) + 1-acylglycerophosphoethanolamine (18:0)  (endoplasmic reticulum membrane)
   Genes: LRO1 [YNR008W]
   Evidence: PMID 22345606

119. PE (1-18:1, 2-18:1) diacylglycerol (1-18:0, 2-18:1) acyltransferase, ER membrane, EC 2.3.1.158
   diglyceride (1-18:0, 2-18:1) + phosphatidylethanolamine (1-18:1, 2-18:1) ⇌ triglyceride (1-18:0, 2-18:1, 3-18:1) + 1-acylglycerophosphoethanolamine (18:1)  (endoplasmic reticulum membrane)
   Genes: LRO1 [YNR008W]
   Evidence: PMID 22345606

120. PC (1-16:0, 2-18:1) diacylglycerol (1-18:0, 2-18:1) acyltransferase, ER membrane, EC 2.3.1.158
   diglyceride (1-18:0, 2-18:1) + phosphatidylcholine (1-16:0, 2-18:1) ⇌ triglyceride (1-18:0, 2-18:1, 3-18:1) + 1-acylglycerophosphocholine (16:0)  (endoplasmic reticulum membrane)
   Genes: LRO1 [YNR008W]
   Evidence: PMID 22345606

121. PC (1-16:1, 2-18:1) diacylglycerol (1-18:0, 2-18:1) acyltransferase, ER membrane, EC 2.3.1.158
   diglyceride (1-18:0, 2-18:1) + phosphatidylcholine (1-16:1, 2-18:1) ⇌ triglyceride (1-18:0, 2-18:1, 3-18:1) + 1-acylglycerophosphocholine (16:1)  (endoplasmic reticulum membrane)
   Genes: LRO1 [YNR008W]
   Evidence: PMID 22345606

122. PC (1-18:0, 2-18:1) diacylglycerol (1-18:0, 2-18:1) acyltransferase, ER membrane, EC 2.3.1.158
   diglyceride (1-18:0, 2-18:1) + phosphatidylcholine (1-18:0, 2-18:1) ⇌ triglyceride (1-18:0, 2-18:1, 3-18:1) + 1-acylglycerophosphocholine (18:0)  (endoplasmic reticulum membrane)
   Genes: LRO1 [YNR008W]
   Evidence: PMID 22345606

123. PC (1-18:0, 2-16:1) diacylglycerol (1-18:1, 2-18:1) acyltransferase, ER membrane, EC 2.3.1.158
   diglyceride (1-18:1, 2-18:1) + phosphatidylcholine (1-18:0, 2-16:1) ⇌ triglyceride (1-18:1, 2-18:1, 3-16:1) + 1-acylglycerophosphocholine (18:0)  (endoplasmic reticulum membrane)
   Genes: LRO1 [YNR008W]
   Evidence: PMID 22345606

124. PE (1-16:0, 2-16:1) diacylglycerol (1-18:1, 2-18:1) acyltransferase, ER membrane, EC 2.3.1.158
   diglyceride (1-18:1, 2-18:1) + phosphatidylethanolamine (1-16:0, 2-16:1) ⇌ triglyceride (1-18:1, 2-18:1, 3-16:1) + 1-acylglycerophosphoethanolamine (16:0)  (endoplasmic reticulum membrane)
   Genes: LRO1 [YNR008W]
   Evidence: PMID 22345606

125. PE (1-16:1, 2-16:1) diacylglycerol (1-18:1, 2-18:1) acyltransferase, ER membrane, EC 2.3.1.158
   diglyceride (1-18:1, 2-18:1) + phosphatidylethanolamine (1-16:1, 2-16:1) ⇌ triglyceride (1-18:1, 2-18:1, 3-16:1) + 1-acylglycerophosphoethanolamine (16:1)  (endoplasmic reticulum membrane)
   Genes: LRO1 [YNR008W]
   Evidence: PMID 22345606

126. PE (1-18:0, 2-16:1) diacylglycerol (1-18:1, 2-18:1) acyltransferase, ER membrane, EC 2.3.1.158
   diglyceride (1-18:1, 2-18:1) + phosphatidylethanolamine (1-18:0, 2-16:1) ⇌ triglyceride (1-18:1, 2-18:1, 3-16:1) + 1-acylglycerophosphoethanolamine (18:0)  (endoplasmic reticulum membrane)
   Genes: LRO1 [YNR008W]
   Evidence: PMID 22345606

127. PE (1-18:1, 2-16:1) diacylglycerol (1-18:1, 2-18:1) acyltransferase, ER membrane, EC 2.3.1.158
   diglyceride (1-18:1, 2-18:1) + phosphatidylethanolamine (1-18:1, 2-16:1) ⇌ triglyceride (1-18:1, 2-18:1, 3-16:1) + 1-acylglycerophosphoethanolamine (18:1)  (endoplasmic reticulum membrane)
   Genes: LRO1 [YNR008W]
   Evidence: PMID 22345606

128. PC (1-16:0, 2-16:1) diacylglycerol (1-18:1, 2-18:1) acyltransferase, ER membrane, EC 2.3.1.158
   diglyceride (1-18:1, 2-18:1) + phosphatidylcholine (1-16:0, 2-16:1) ⇌ triglyceride (1-18:1, 2-18:1, 3-16:1) + 1-acylglycerophosphocholine (16:0)  (endoplasmic reticulum membrane)
   Genes: LRO1 [YNR008W]
   Evidence: PMID 22345606

129. PC (1-16:1, 2-16:1) diacylglycerol (1-18:1, 2-18:1) acyltransferase, ER membrane, EC 2.3.1.158
   diglyceride (1-18:1, 2-18:1) + phosphatidylcholine (1-16:1, 2-16:1) ⇌ triglyceride (1-18:1, 2-18:1, 3-16:1) + 1-acylglycerophosphocholine (16:1)  (endoplasmic reticulum membrane)
   Genes: LRO1 [YNR008W]
   Evidence: PMID 22345606

130. PC (1-18:1, 2-16:1) diacylglycerol (1-18:1, 2-18:1) acyltransferase, ER membrane, EC 2.3.1.158
   diglyceride (1-18:1, 2-18:1) + phosphatidylcholine (1-18:1, 2-16:1) ⇌ triglyceride (1-18:1, 2-18:1, 3-16:1) + 1-acylglycerophosphocholine (18:1)  (endoplasmic reticulum membrane)
   Genes: LRO1 [YNR008W]
   Evidence: PMID 22345606

131. PC (1-18:1, 2-18:1) diacylglycerol (1-18:1, 2-18:1) acyltransferase, ER membrane, EC 2.3.1.158
   diglyceride (1-18:1, 2-18:1) + phosphatidylcholine (1-18:1, 2-18:1) ⇌ triglyceride (1-18:1, 2-18:1, 3-18:1) + 1-acylglycerophosphocholine (18:1)  (endoplasmic reticulum membrane)
   Genes: LRO1 [YNR008W]
   Evidence: PMID 22345606

132. PE (1-16:0, 2-18:1) diacylglycerol (1-18:1, 2-18:1) acyltransferase, ER membrane, EC 2.3.1.158
   diglyceride (1-18:1, 2-18:1) + phosphatidylethanolamine (1-16:0, 2-18:1) ⇌ triglyceride (1-18:1, 2-18:1, 3-18:1) + 1-acylglycerophosphoethanolamine (16:0)  (endoplasmic reticulum membrane)
   Genes: LRO1 [YNR008W]
   Evidence: PMID 22345606

133. PE (1-16:1, 2-18:1) diacylglycerol (1-18:1, 2-18:1) acyltransferase, ER membrane, EC 2.3.1.158
   diglyceride (1-18:1, 2-18:1) + phosphatidylethanolamine (1-16:1, 2-18:1) ⇌ triglyceride (1-18:1, 2-18:1, 3-18:1) + 1-acylglycerophosphoethanolamine (16:1)  (endoplasmic reticulum membrane)
   Genes: LRO1 [YNR008W]
   Evidence: PMID 22345606

134. PE (1-18:0, 2-18:1) diacylglycerol (1-18:1, 2-18:1) acyltransferase, ER membrane, EC 2.3.1.158
   diglyceride (1-18:1, 2-18:1) + phosphatidylethanolamine (1-18:0, 2-18:1) ⇌ triglyceride (1-18:1, 2-18:1, 3-18:1) + 1-acylglycerophosphoethanolamine (18:0)  (endoplasmic reticulum membrane)
   Genes: LRO1 [YNR008W]
   Evidence: PMID 22345606

135. PE (1-18:1, 2-18:1) diacylglycerol (1-18:1, 2-18:1) acyltransferase, ER membrane, EC 2.3.1.158
   diglyceride (1-18:1, 2-18:1) + phosphatidylethanolamine (1-18:1, 2-18:1) ⇌ triglyceride (1-18:1, 2-18:1, 3-18:1) + 1-acylglycerophosphoethanolamine (18:1)  (endoplasmic reticulum membrane)
   Genes: LRO1 [YNR008W]
   Evidence: PMID 22345606

136. PC (1-16:0, 2-18:1) diacylglycerol (1-18:1, 2-18:1) acyltransferase, ER membrane, EC 2.3.1.158
   diglyceride (1-18:1, 2-18:1) + phosphatidylcholine (1-16:0, 2-18:1) ⇌ triglyceride (1-18:1, 2-18:1, 3-18:1) + 1-acylglycerophosphocholine (16:0)  (endoplasmic reticulum membrane)
   Genes: LRO1 [YNR008W]
   Evidence: PMID 22345606

137. PC (1-16:1, 2-18:1) diacylglycerol (1-18:1, 2-18:1) acyltransferase, ER membrane, EC 2.3.1.158
   diglyceride (1-18:1, 2-18:1) + phosphatidylcholine (1-16:1, 2-18:1) ⇌ triglyceride (1-18:1, 2-18:1, 3-18:1) + 1-acylglycerophosphocholine (16:1)  (endoplasmic reticulum membrane)
   Genes: LRO1 [YNR008W]
   Evidence: PMID 22345606

138. PC (1-18:0, 2-18:1) diacylglycerol (1-18:1, 2-18:1) acyltransferase, ER membrane, EC 2.3.1.158
   diglyceride (1-18:1, 2-18:1) + phosphatidylcholine (1-18:0, 2-18:1) ⇌ triglyceride (1-18:1, 2-18:1, 3-18:1) + 1-acylglycerophosphocholine (18:0)  (endoplasmic reticulum membrane)
   Genes: LRO1 [YNR008W]
   Evidence: PMID 22345606

139. diacylglycerol acyltransferase (1-16:1, 2-16:1, 3-18:0), ER membrane, EC 2.3.1.20, 2.3.1.22, 2.3.1.26
   stearoyl-CoA + diglyceride (1-16:1, 2-16:1) → CoA + triglyceride (1-16:1, 2-16:1, 3-18:0)  (endoplasmic reticulum membrane)
   Genes: ARE1 [YCR048W] or ARE2 [YNR019W] or DGA1 [YOR245C]
   Evidence: PMID 22345606

140. 1-acyl-sn-glycerol-3-phosphate acyltransferase (1-16:1, 2-18:1), ER membrane, EC 2.3.1.23, 2.3.1.51
   oleoyl-CoA + 1-acyl-sn-glycerol 3-phosphate (16:1) → CoA + phosphatidate (1-16:1, 2-18:1)  (endoplasmic reticulum membrane)
   Genes: SLC1 [YDL052C] or ALE1 [YOR175C]
   Evidence: PMID 22345606

141. glycerol-3-phosphate acyltransferase (18:0), ER membrane, EC 2.3.1.15, 2.3.1.42
   2 H+ + stearoyl-CoA + glycerol 3-phosphate → CoA + 1-acyl-sn-glycerol 3-phosphate (18:0)  (endoplasmic reticulum membrane)
   Genes: GPT2 [YKR067W]
   Evidence: PMID 22345606
   Note: model.S(1281,1002) curated (PR #222)

142. 1-acyl-sn-glycerol-3-phosphate acyltransferase (1-18:0, 2-16:1), ER membrane, EC 2.3.1.23, 2.3.1.51
   palmitoleoyl-CoA(4-) + 1-acyl-sn-glycerol 3-phosphate (18:0) → CoA + phosphatidate (1-18:0, 2-16:1)  (endoplasmic reticulum membrane)
   Genes: ALE1 [YOR175C]
   Evidence: PMID 22345606

143. 1-acyl-sn-glycerol-3-phosphate acyltransferase (1-18:0, 2-18:1), ER membrane, EC 2.3.1.23, 2.3.1.51
   oleoyl-CoA + 1-acyl-sn-glycerol 3-phosphate (18:0) → CoA + phosphatidate (1-18:0, 2-18:1)  (endoplasmic reticulum membrane)
   Genes: SLC1 [YDL052C] or ALE1 [YOR175C]
   Evidence: PMID 22345606

144. glycerol-3-phosphate acyltransferase (18:1), ER membrane, EC 2.3.1.15, 2.3.1.42
   2 H+ + oleoyl-CoA + glycerol 3-phosphate → CoA + 1-acyl-sn-glycerol 3-phosphate (18:1)  (endoplasmic reticulum membrane)
   Genes: GPT2 [YKR067W]
   Evidence: PMID 22345606
   Note: model.S(1281,1003) curated (PR #222)

145. 1-acyl-sn-glycerol-3-phosphate acyltransferase (1-18:1, 2-16:1), ER membrane, EC 2.3.1.23, 2.3.1.51
   palmitoleoyl-CoA(4-) + 1-acyl-sn-glycerol 3-phosphate (18:1) → CoA + phosphatidate (1-18:1, 2-16:1)  (endoplasmic reticulum membrane)
   Genes: ALE1 [YOR175C]
   Evidence: PMID 22345606

146. 1-acyl-sn-glycerol-3-phosphate acyltransferase (1-18:1, 2-18:1), ER membrane, EC 2.3.1.23, 2.3.1.51
   oleoyl-CoA + 1-acyl-sn-glycerol 3-phosphate (18:1) → CoA + phosphatidate (1-18:1, 2-18:1)  (endoplasmic reticulum membrane)
   Genes: SLC1 [YDL052C] or ALE1 [YOR175C]
   Evidence: PMID 22345606

147. dihydroxyacetone phosphate acyltransferase (16:0), ER membrane, EC 2.3.1.15, 2.3.1.42
   2 H+ + palmitoyl-CoA + dihydroxyacetone phosphate → CoA + acylglycerone phosphate (16:0)  (endoplasmic reticulum membrane)
   Genes: SCT1 [YBL011W] or GPT2 [YKR067W]
   Evidence: PMID 22345606
   Note: model.S(1281,1004) curated (PR #222)

148. dihydroxyacetone phosphate acyltransferase (16:1), ER membrane, EC 2.3.1.15, 2.3.1.42
   2 H+ + palmitoleoyl-CoA(4-) + dihydroxyacetone phosphate → CoA + acylglycerone phosphate (16:1)  (endoplasmic reticulum membrane)
   Genes: SCT1 [YBL011W] or GPT2 [YKR067W]
   Evidence: PMID 22345606
   Note: model.S(1281,1005) curated (PR #222)

149. dihydroxyacetone phosphate acyltransferase (18:0), ER membrane, EC 2.3.1.15, 2.3.1.42
   2 H+ + stearoyl-CoA + dihydroxyacetone phosphate → CoA + acylglycerone phosphate (18:0)  (endoplasmic reticulum membrane)
   Genes: GPT2 [YKR067W]
   Evidence: PMID 22345606
   Note: model.S(1281,1006) curated (PR #222)

150. dihydroxyacetone phosphate acyltransferase (18:1), ER membrane, EC 2.3.1.15, 2.3.1.42
   2 H+ + oleoyl-CoA + dihydroxyacetone phosphate → CoA + acylglycerone phosphate (18:1)  (endoplasmic reticulum membrane)
   Genes: GPT2 [YKR067W]
   Evidence: PMID 22345606
   Note: model.S(1281,1007) curated (PR #222)

151. glycerol-3-phosphate acyltransferase (16:0), lipid particle, EC 2.3.1.15, 2.3.1.42
   glycerol 3-phosphate [lipid particle] + 2 H+ [endoplasmic reticulum membrane] + palmitoyl-CoA [lipid particle] → CoA [lipid particle] + 1-acyl-sn-glycerol 3-phosphate (16:0) [lipid particle]
   Genes: GPT2 [YKR067W]
   Evidence: PMID 22345606
   Note: model.S(1281,1008) curated (PR #222)

152. 1-acyl-sn-glycerol-3-phosphate acyltransferase (1-16:0, 2-18:1), lipid particle, EC 2.3.1.51, 3.1.1.3
   oleoyl-CoA + 1-acyl-sn-glycerol 3-phosphate (16:0) → CoA + phosphatidate (1-16:0, 2-18:1)  (lipid particle)
   Genes: SLC1 [YDL052C] or TGL4 [YKR089C] or TGL5 [YOR081C]
   Evidence: PMID 22345606

153. glycerol-3-phosphate acyltransferase (16:1), lipid particle, EC 2.3.1.15, 2.3.1.42
   glycerol 3-phosphate [lipid particle] + 2 H+ [endoplasmic reticulum membrane] + palmitoleoyl-CoA(4-) [lipid particle] → CoA [lipid particle] + 1-acyl-sn-glycerol 3-phosphate (16:1) [lipid particle]
   Genes: GPT2 [YKR067W]
   Evidence: PMID 22345606
   Note: model.S(1281,1009) curated (PR #222)

154. 1-acyl-sn-glycerol-3-phosphate acyltransferase (1-16:1, 2-18:1), lipid particle, EC 2.3.1.51, 3.1.1.3
   oleoyl-CoA + 1-acyl-sn-glycerol 3-phosphate (16:1) → CoA + phosphatidate (1-16:1, 2-18:1)  (lipid particle)
   Genes: SLC1 [YDL052C] or TGL4 [YKR089C] or TGL5 [YOR081C]
   Evidence: PMID 22345606

155. glycerol-3-phosphate acyltransferase (18:0), lipid particle, EC 2.3.1.15, 2.3.1.42
   glycerol 3-phosphate [lipid particle] + 2 H+ [endoplasmic reticulum membrane] + stearoyl-CoA [lipid particle] → CoA [lipid particle] + 1-acyl-sn-glycerol 3-phosphate (18:0) [lipid particle]
   Genes: GPT2 [YKR067W]
   Evidence: PMID 22345606
   Note: model.S(1281,1010) curated (PR #222)

156. 1-acyl-sn-glycerol-3-phosphate acyltransferase (1-18:0, 2-18:1), lipid particle, EC 2.3.1.51, 3.1.1.3
   oleoyl-CoA + 1-acyl-sn-glycerol 3-phosphate (18:0) → CoA + phosphatidate (1-18:0, 2-18:1)  (lipid particle)
   Genes: SLC1 [YDL052C] or TGL4 [YKR089C] or TGL5 [YOR081C]
   Evidence: PMID 22345606

157. glycerol-3-phosphate acyltransferase (18:1), lipid particle, EC 2.3.1.15, 2.3.1.42
   glycerol 3-phosphate [lipid particle] + 2 H+ [endoplasmic reticulum membrane] + oleoyl-CoA [lipid particle] → CoA [lipid particle] + 1-acyl-sn-glycerol 3-phosphate (18:1) [lipid particle]
   Genes: GPT2 [YKR067W]
   Evidence: PMID 22345606
   Note: model.S(1281,1011) curated (PR #222)

158. 1-acyl-sn-glycerol-3-phosphate acyltransferase (1-18:1, 2-18:1), lipid particle, EC 2.3.1.51, 3.1.1.3
   oleoyl-CoA + 1-acyl-sn-glycerol 3-phosphate (18:1) → CoA + phosphatidate (1-18:1, 2-18:1)  (lipid particle)
   Genes: SLC1 [YDL052C] or TGL4 [YKR089C] or TGL5 [YOR081C]
   Evidence: PMID 22345606

159. dihydroxyacetone phosphate acyltransferase (16:0), lipid particle, EC 2.3.1.15, 2.3.1.42
   dihydroxyacetone phosphate + 2 H+ + palmitoyl-CoA → CoA + acylglycerone phosphate (16:0)  (lipid particle)
   Genes: GPT2 [YKR067W]
   Evidence: PMID 22345606
   Note: model.S(605,1012) curated (PR #222)

160. dihydroxyacetone phosphate acyltransferase (16:1), lipid particle, EC 2.3.1.15, 2.3.1.42
   dihydroxyacetone phosphate + 2 H+ + palmitoleoyl-CoA(4-) → CoA + acylglycerone phosphate (16:1)  (lipid particle)
   Genes: GPT2 [YKR067W]
   Evidence: PMID 22345606
   Note: model.S(605,1013) curated (PR #222)

161. dihydroxyacetone phosphate acyltransferase (18:0), lipid particle, EC 2.3.1.15, 2.3.1.42
   dihydroxyacetone phosphate + 2 H+ + stearoyl-CoA → CoA + acylglycerone phosphate (18:0)  (lipid particle)
   Genes: GPT2 [YKR067W]
   Evidence: PMID 22345606
   Note: model.S(605,1014) curated (PR #222)

162. dihydroxyacetone phosphate acyltransferase (18:1), lipid particle, EC 2.3.1.15, 2.3.1.42
   dihydroxyacetone phosphate + 2 H+ + oleoyl-CoA → CoA + acylglycerone phosphate (18:1)  (lipid particle)
   Genes: GPT2 [YKR067W]
   Evidence: PMID 22345606
   Note: model.S(605,1015) curated (PR #222)

163. lysoPA phosphatase (16:0), Golgi membrane, EC 3.1.3.-, 3.1.3.4
   H2O + 1-acyl-sn-glycerol 3-phosphate (16:0) → phosphate + 2 H+ + 1-monoglyceride (16:0)  (Golgi membrane)
   Genes: LPP1 [YDR503C]
   Evidence: PMID 22345606
   Note: model.S(1640,1922) curated (PR #222)

164. lysoPA phosphatase (16:1), Golgi membrane, EC 3.1.3.-, 3.1.3.4
   H2O + 1-acyl-sn-glycerol 3-phosphate (16:1) → phosphate + 2 H+ + 1-monoglyceride (16:1)  (Golgi membrane)
   Genes: LPP1 [YDR503C]
   Evidence: PMID 22345606
   Note: model.S(1640,1923) curated (PR #222)

165. lysoPA phosphatase (18:0), Golgi membrane, EC 3.1.3.-, 3.1.3.4
   H2O + 1-acyl-sn-glycerol 3-phosphate (18:0) → phosphate + 2 H+ + 1-monoglyceride (18:0)  (Golgi membrane)
   Genes: LPP1 [YDR503C]
   Evidence: PMID 22345606
   Note: model.S(1640,1924) curated (PR #222)

166. lysoPA phosphatase (18:1), Golgi membrane, EC 3.1.3.-, 3.1.3.4
   H2O + 1-acyl-sn-glycerol 3-phosphate (18:1) → phosphate + 2 H+ + 1-monoglyceride (18:1)  (Golgi membrane)
   Genes: LPP1 [YDR503C]
   Evidence: PMID 22345606
   Note: model.S(1640,1925) curated (PR #222)

167. PA kinase (1-16:0, 2-16:1), vacuolar membrane
   phosphatidate (1-16:0, 2-16:1) + H+ + ATP ⇌ ADP + 1,2-diacylglycerol 3-diphosphate (1-16:0, 2-16:1)  (vacuolar membrane)
   Note: model.S(1658,2942) curated (PR #222)

168. PA kinase (1-16:1, 2-16:1), vacuolar membrane
   phosphatidate (1-16:1, 2-16:1) + H+ + ATP ⇌ ADP + 1,2-diacylglycerol 3-diphosphate (1-16:1, 2-16:1)  (vacuolar membrane)
   Note: model.S(1658,2943) curated (PR #222)

169. PA kinase (1-18:0, 2-16:1), vacuolar membrane
   phosphatidate (1-18:0, 2-16:1) + H+ + ATP ⇌ ADP + 1,2-diacylglycerol 3-diphosphate (1-18:0, 2-16:1)  (vacuolar membrane)
   Note: model.S(1658,2944) curated (PR #222)

170. PA kinase (1-18:1, 2-16:1), vacuolar membrane
   phosphatidate (1-18:1, 2-16:1) + H+ + ATP ⇌ ADP + 1,2-diacylglycerol 3-diphosphate (1-18:1, 2-16:1)  (vacuolar membrane)
   Note: model.S(1658,2945) curated (PR #222)

171. PA kinase (1-16:0, 2-18:1), vacuolar membrane
   phosphatidate (1-16:0, 2-18:1) + H+ + ATP ⇌ ADP + 1,2-diacylglycerol 3-diphosphate (1-16:0, 2-18:1)  (vacuolar membrane)
   Note: model.S(1658,2946) curated (PR #222)

172. PA kinase (1-16:1, 2-18:1), vacuolar membrane
   phosphatidate (1-16:1, 2-18:1) + H+ + ATP ⇌ ADP + 1,2-diacylglycerol 3-diphosphate (1-16:1, 2-18:1)  (vacuolar membrane)
   Note: model.S(1658,2947) curated (PR #222)

173. PA kinase (1-18:0, 2-18:1), vacuolar membrane
   phosphatidate (1-18:0, 2-18:1) + H+ + ATP ⇌ ADP + 1,2-diacylglycerol 3-diphosphate (1-18:0, 2-18:1)  (vacuolar membrane)
   Note: model.S(1658,2948) curated (PR #222)

174. PA kinase (1-18:1, 2-18:1), vacuolar membrane
   phosphatidate (1-18:1, 2-18:1) + H+ + ATP ⇌ ADP + 1,2-diacylglycerol 3-diphosphate (1-18:1, 2-18:1)  (vacuolar membrane)
   Note: model.S(1658,2949) curated (PR #222)

175. acyl-CoA:sn-glycerol-3-phosphate 1-O-acyltransferase, EC 2.3.1.51
   Acyl-CoA + 1-acyl-sn-glycerol 3-phosphate ⇌ CoA + 1,2-diacyl-sn-glycerol 3-phosphate  (endoplasmic reticulum)
   Genes: ICT1 [YLR099C] or LOA1 [YPR139C]
   KEGG R00851; MetaNetX MNXR106715
   Note: added after new annotation (PR #142)

176. Glycerol-2-phosphate phosphohydrolase, EC 3.1.3.19
   H2O + glycerol 2-phosphate(2-) → glycerol + phosphate  (cytoplasm)
   KEGG R01043; MetaNetX MNXR99852
   Note: added after the Biolog update (PR #149); rhea:13105;glycerol 2-phosphate(2-)_P Source

177. glycerol-1-phosphate phosphohydrolase
   H2O + glycerol 1-phosphate → glycerol + phosphate  (cytoplasm)
   Genes: GPP1 [YIL053W] or GPP2 [YER062C]
   KEGG R08658; MetaNetX MNXR112173
   Note: added after the Biolog update (PR #149); glycerol 1-phosphate_P Source

178. PA phosphatase (1-16:0, 2-16:1), Golgi membrane, EC 3.1.3.-, 3.1.3.4
   phosphatidate (1-16:0, 2-16:1) + H2O → phosphate + diglyceride (1-16:0, 2-16:1) + 2 H+  (Golgi membrane)
   Genes: LPP1 [YDR503C]
   Evidence: PMID 22345606
   Note: model.S(1640,1052) curated (PR #222)

179. PA phosphatase (1-16:0, 2-18:1), Golgi membrane, EC 3.1.3.-, 3.1.3.4
   H2O + phosphatidate (1-16:0, 2-18:1) → phosphate + diglyceride (1-16:0, 2-18:1) + 2 H+  (Golgi membrane)
   Genes: LPP1 [YDR503C]
   Evidence: PMID 22345606
   Note: model.S(1640,1053) curated (PR #222)

180. PA phosphatase (1-16:1, 2-16:1), Golgi membrane, EC 3.1.3.-, 3.1.3.4
   H2O + phosphatidate (1-16:1, 2-16:1) → phosphate + diglyceride (1-16:1, 2-16:1) + 2 H+  (Golgi membrane)
   Genes: LPP1 [YDR503C]
   Evidence: PMID 22345606
   Note: model.S(1640,1054) curated (PR #222)

181. PA phosphatase (1-16:1, 2-18:1), Golgi membrane, EC 3.1.3.-, 3.1.3.4
   H2O + phosphatidate (1-16:1, 2-18:1) → phosphate + diglyceride (1-16:1, 2-18:1) + 2 H+  (Golgi membrane)
   Genes: LPP1 [YDR503C]
   Evidence: PMID 22345606
   Note: model.S(1640,1055) curated (PR #222)

182. PA phosphatase (1-18:0, 2-16:1), Golgi membrane, EC 3.1.3.-, 3.1.3.4
   H2O + phosphatidate (1-18:0, 2-16:1) → phosphate + diglyceride (1-18:0, 2-16:1) + 2 H+  (Golgi membrane)
   Genes: LPP1 [YDR503C]
   Evidence: PMID 22345606
   Note: model.S(1640,1056) curated (PR #222)

183. PA phosphatase (1-18:0, 2-18:1), Golgi membrane, EC 3.1.3.-, 3.1.3.4
   H2O + phosphatidate (1-18:0, 2-18:1) → phosphate + diglyceride (1-18:0, 2-18:1) + 2 H+  (Golgi membrane)
   Genes: LPP1 [YDR503C]
   Evidence: PMID 22345606
   Note: model.S(1640,1057) curated (PR #222)

184. PA phosphatase (1-18:1, 2-16:1), Golgi membrane, EC 3.1.3.-, 3.1.3.4
   H2O + phosphatidate (1-18:1, 2-16:1) → phosphate + diglyceride (1-18:1, 2-16:1) + 2 H+  (Golgi membrane)
   Genes: LPP1 [YDR503C]
   Evidence: PMID 22345606
   Note: model.S(1640,1058) curated (PR #222)

185. PA phosphatase (1-18:1, 2-18:1), Golgi membrane, EC 3.1.3.-, 3.1.3.4
   H2O + phosphatidate (1-18:1, 2-18:1) → phosphate + diglyceride (1-18:1, 2-18:1) + 2 H+  (Golgi membrane)
   Genes: LPP1 [YDR503C]
   Evidence: PMID 22345606
   Note: model.S(1640,1059) curated (PR #222)

186. DGPP phosphatase (1-16:0, 2-16:1), Golgi membrane, EC 3.1.3.-, 3.1.3.4
   H2O + 1,2-diacylglycerol 3-diphosphate (1-16:0, 2-16:1) → phosphatidate (1-16:0, 2-16:1) + phosphate + 2 H+  (Golgi membrane)
   Genes: LPP1 [YDR503C]
   Evidence: PMID 22345606
   Note: model.S(1640,1906) curated (PR #222)

187. PA kinase (1-16:0, 2-16:1), Golgi membrane
   phosphatidate (1-16:0, 2-16:1) + H+ + ATP ⇌ ADP + 1,2-diacylglycerol 3-diphosphate (1-16:0, 2-16:1)  (Golgi membrane)
   Note: model.S(1640,2934) curated (PR #222)

188. DGPP phosphatase (1-16:1, 2-16:1), Golgi membrane, EC 3.1.3.-, 3.1.3.4
   H2O + 1,2-diacylglycerol 3-diphosphate (1-16:1, 2-16:1) → phosphate + phosphatidate (1-16:1, 2-16:1) + 2 H+  (Golgi membrane)
   Genes: LPP1 [YDR503C]
   Evidence: PMID 22345606
   Note: model.S(1640,1907) curated (PR #222)

189. PA kinase (1-16:1, 2-16:1), Golgi membrane
   phosphatidate (1-16:1, 2-16:1) + H+ + ATP ⇌ ADP + 1,2-diacylglycerol 3-diphosphate (1-16:1, 2-16:1)  (Golgi membrane)
   Note: model.S(1640,2935) curated (PR #222)

190. DGPP phosphatase (1-18:0, 2-16:1), Golgi membrane, EC 3.1.3.-, 3.1.3.4
   H2O + 1,2-diacylglycerol 3-diphosphate (1-18:0, 2-16:1) → phosphate + phosphatidate (1-18:0, 2-16:1) + 2 H+  (Golgi membrane)
   Genes: LPP1 [YDR503C]
   Evidence: PMID 22345606
   Note: model.S(1640,1908) curated (PR #222)

191. PA kinase (1-18:0, 2-16:1), Golgi membrane
   phosphatidate (1-18:0, 2-16:1) + H+ + ATP ⇌ ADP + 1,2-diacylglycerol 3-diphosphate (1-18:0, 2-16:1)  (Golgi membrane)
   Note: model.S(1640,2936) curated (PR #222)

192. DGPP phosphatase (1-18:1, 2-16:1), Golgi membrane, EC 3.1.3.-, 3.1.3.4
   H2O + 1,2-diacylglycerol 3-diphosphate (1-18:1, 2-16:1) → phosphate + phosphatidate (1-18:1, 2-16:1) + 2 H+  (Golgi membrane)
   Genes: LPP1 [YDR503C]
   Evidence: PMID 22345606
   Note: model.S(1640,1909) curated (PR #222)

193. PA kinase (1-18:1, 2-16:1), Golgi membrane
   phosphatidate (1-18:1, 2-16:1) + H+ + ATP ⇌ ADP + 1,2-diacylglycerol 3-diphosphate (1-18:1, 2-16:1)  (Golgi membrane)
   Note: model.S(1640,2937) curated (PR #222)

194. DGPP phosphatase (1-16:0, 2-18:1), Golgi membrane, EC 3.1.3.-, 3.1.3.4
   H2O + 1,2-diacylglycerol 3-diphosphate (1-16:0, 2-18:1) → phosphate + phosphatidate (1-16:0, 2-18:1) + 2 H+  (Golgi membrane)
   Genes: LPP1 [YDR503C]
   Evidence: PMID 22345606
   Note: model.S(1640,1910) curated (PR #222)

195. PA kinase (1-16:0, 2-18:1), Golgi membrane
   phosphatidate (1-16:0, 2-18:1) + H+ + ATP ⇌ ADP + 1,2-diacylglycerol 3-diphosphate (1-16:0, 2-18:1)  (Golgi membrane)
   Note: model.S(1640,2938) curated (PR #222)

196. DGPP phosphatase (1-16:1, 2-18:1), Golgi membrane, EC 3.1.3.-, 3.1.3.4
   H2O + 1,2-diacylglycerol 3-diphosphate (1-16:1, 2-18:1) → phosphate + phosphatidate (1-16:1, 2-18:1) + 2 H+  (Golgi membrane)
   Genes: LPP1 [YDR503C]
   Evidence: PMID 22345606
   Note: model.S(1640,1911) curated (PR #222)

197. PA kinase (1-16:1, 2-18:1), Golgi membrane
   phosphatidate (1-16:1, 2-18:1) + H+ + ATP ⇌ ADP + 1,2-diacylglycerol 3-diphosphate (1-16:1, 2-18:1)  (Golgi membrane)
   Note: model.S(1640,2939) curated (PR #222)

198. DGPP phosphatase (1-18:0, 2-18:1), Golgi membrane, EC 3.1.3.-, 3.1.3.4
   H2O + 1,2-diacylglycerol 3-diphosphate (1-18:0, 2-18:1) → phosphate + phosphatidate (1-18:0, 2-18:1) + 2 H+  (Golgi membrane)
   Genes: LPP1 [YDR503C]
   Evidence: PMID 22345606
   Note: model.S(1640,1912) curated (PR #222)

199. PA kinase (1-18:0, 2-18:1), Golgi membrane
   phosphatidate (1-18:0, 2-18:1) + H+ + ATP ⇌ ADP + 1,2-diacylglycerol 3-diphosphate (1-18:0, 2-18:1)  (Golgi membrane)
   Note: model.S(1640,2940) curated (PR #222)

200. DGPP phosphatase (1-18:1, 2-18:1), Golgi membrane, EC 3.1.3.-, 3.1.3.4
   H2O + 1,2-diacylglycerol 3-diphosphate (1-18:1, 2-18:1) → phosphate + phosphatidate (1-18:1, 2-18:1) + 2 H+  (Golgi membrane)
   Genes: LPP1 [YDR503C]
   Evidence: PMID 22345606
   Note: model.S(1640,1913) curated (PR #222)

201. PA kinase (1-18:1, 2-18:1), Golgi membrane
   phosphatidate (1-18:1, 2-18:1) + H+ + ATP ⇌ ADP + 1,2-diacylglycerol 3-diphosphate (1-18:1, 2-18:1)  (Golgi membrane)
   Note: model.S(1640,2941) curated (PR #222)

Subsystem: Glycerolipid metabolism